AGORA2 Acinetobacter baumannii AB 2008 23 07 01 7: Fructose and mannose metabolism
Organism: Acinetobacter baumannii AB 2008 23 07 01 7
3 reactions and 5 genes.

- D-Fructose 1-phosphate <-> Dihydroxyacetone phosphate + D-Glyceraldehyde in the cytosol. D-Fructose 1-Phosphate D-Glyceraldehyde-3-Phosphate-Lyase (EC 4.1.2.13), encoded by Acinetobacter_baumannii_AB_2008_23_07_01_7__.RAST.CDS.3923.
- D-Mannose 1-phosphate <-> D-Mannose 6-phosphate in the cytosol. Phosphomannomutase (EC 5.4.2.8), encoded by Acinetobacter_baumannii_AB_2008_23_07_01_7__.RAST.CDS.837 or Acinetobacter_baumannii_AB_2008_23_07_01_7__.RAST.CDS.2635 or Acinetobacter_baumannii_AB_2008_23_07_01_7__.RAST.CDS.251.
- D-Mannose 6-phosphate <-> D-Fructose 6-phosphate in the cytosol. Mannose-6-Phosphate Isomerase (EC 5.3.1.8), encoded by Acinetobacter_baumannii_AB_2008_23_07_01_7__.RAST.CDS.680.

Genes: Acinetobacter_baumannii_AB_2008_23_07_01_7__.RAST.CDS.3923, Acinetobacter_baumannii_AB_2008_23_07_01_7__.RAST.CDS.680, Acinetobacter_baumannii_AB_2008_23_07_01_7__.RAST.CDS.837, Acinetobacter_baumannii_AB_2008_23_07_01_7__.RAST.CDS.2635, Acinetobacter_baumannii_AB_2008_23_07_01_7__.RAST.CDS.251